One subsystem of model_uvarum (saranicolesousa/S4WC), a genome-scale metabolic model of an organism or community that the file does not name: 58 reactions and 17 genes.
The model file names no subsystems; reactions are grouped by the subsystem or pathway that their identifiers have in BiGG, VMH, KEGG or MetaCyc, so a group may be only a fragment of its pathway.

1. Sphinganine phosphate lyase, EC 4.1.2.27
   Sphinganine 1-phosphate -> Ethanolamine phosphate + Hexadecanal  (endoplasmic reticulum)
   Genes: GMM39140.1

2. Serine C palmitoyltransferase, EC 2.3.1.50
   H+ + Palmitoyl-CoA (n-C16:0) + L-Serine -> 3-Dehydrosphinganine + CO2 + Coenzyme A  (cytosol)
   Genes: LCB2 [GMM42076.1] and GMM39925.1 and GMM41282.1

3. 3 Dehydrosphinganine reductase, EC 1.1.1.102
   3-Dehydrosphinganine + H+ + Nicotinamide adenine dinucleotide phosphate - reduced -> Nicotinamide adenine dinucleotide phosphate + Sphinganine  (cytosol)
   Genes: TSC10 [GMM39405.1]

4. Ceramide 1 synthase  24C
   Sphinganine + Tetracosanoyl-CoA -> Ceramide-1-Sphinganinen + Coenzyme A + H+  (cytosol)
   Genes: GMM39915.1 and LAG1 [GMM40179.1]

5. Inositol phosphorylceramide synthase  ceramide 1  24C   yeast specific
   Ceramide-1-Sphinganinen + 0.01 Phosphatidyl 1D myo inositol -> 0.01 1,2-Diacylglycerol + 0.01 Inositol phosphorylceramide 1 (C24)  (cytosol)
   Genes: AUR1 [GMM42398.1] and GMM41518.1

6. Inositol phosphorylceramide  ceramide 1  24C  phospholipase C
   H2O + 0.01 Inositol phosphorylceramide 1 (C24) -> Ceramide-1-Sphinganinen + H+ + 1D-myo-Inositol 1-phosphate  (cytosol)
   Genes: ISC1 [GMM40375.1]

7. Mannose inositiol phophorylceramide synthase  ceramide 1  24C   yeast specific
   GDP-D-mannose + 0.01 Inositol phosphorylceramide 1 (C24) -> GDP + H+ + 0.01 Mannose inositol phosphorylceramide 1 (C24)  (cytosol)
   Genes: CSH1 [GMM41880.1]

8. Mannose  inositol P 2 ceramide synthase  ceramide 1  24C   yeast specific
   0.01 Mannose inositol phosphorylceramide 1 (C24) + 0.01 Phosphatidyl 1D myo inositol -> 0.01 1,2-Diacylglycerol + 0.01 Mannose inositol-P-2 ceramide 1 (C24)  (cytosol)
   Genes: IPT1 [GMM42061.1]

9. Mannose  inositol P 2 ceramide  ceramide 1  24C  phospholipase C
   H2O + 0.01 Mannose inositol-P-2 ceramide 1 (C24) -> Ceramide-1-Sphinganinen + H+ + Mannose inositol-P-2  (cytosol)
   Genes: ISC1 [GMM40375.1]

10. Mannose inositol phosphorylceramide  ceramide 1  24C  phospholipase C
   H2O + 0.01 Mannose inositol phosphorylceramide 1 (C24) -> Ceramide-1-Sphinganinen + H+ + Mannose-1D-myo-Inositol 1-phosphate  (cytosol)
   Genes: ISC1 [GMM40375.1]

11. Ceramide 1 synthase  26C
   Hexacosanoyl-CoA + Sphinganine -> Ceramide-1-Sphinganinen C26:0 + Coenzyme A + H+  (cytosol)
   Genes: GMM39915.1 and LAG1 [GMM40179.1]

12. Inositol phosphorylceramide synthase  ceramide 1  26C   yeast specific
   Ceramide-1-Sphinganinen C26:0 + 0.01 Phosphatidyl 1D myo inositol -> 0.01 1,2-Diacylglycerol + 0.01 Inositol phosphorylceramide 1 (C26)  (cytosol)
   Genes: AUR1 [GMM42398.1] and GMM41518.1

13. Inositol phosphorylceramide  ceramide 1  26C  phospholipase C
   H2O + 0.01 Inositol phosphorylceramide 1 (C26) -> Ceramide-1-Sphinganinen C26:0 + H+ + 1D-myo-Inositol 1-phosphate  (cytosol)
   Genes: ISC1 [GMM40375.1]

14. Mannose inositol phosphorylceramide synthase  ceramide 1  26C   yeast specific
   GDP-D-mannose + 0.01 Inositol phosphorylceramide 1 (C26) -> GDP + H+ + 0.01 Mannose inositol phosphorylceramide 1 (C26)  (cytosol)
   Genes: CSH1 [GMM41880.1]

15. Mannose  inositol P 2 ceramide synthase  ceramide 1  26C   yeast specific
   0.01 Mannose inositol phosphorylceramide 1 (C26) + 0.01 Phosphatidyl 1D myo inositol -> 0.01 1,2-Diacylglycerol + 0.01 Mannose inositol-P-2 ceramide 1 (C26)  (cytosol)
   Genes: IPT1 [GMM42061.1]

16. Mannose  inositol P 2 ceramide  ceramide 1  26C  phospholipase C
   H2O + 0.01 Mannose inositol-P-2 ceramide 1 (C26) -> Ceramide-1-Sphinganinen C26:0 + H+ + Mannose inositol-P-2  (cytosol)
   Genes: ISC1 [GMM40375.1]

17. Mannose inositol phosphorylceramide  ceramide 1  26C  phospholipase C
   H2O + 0.01 Mannose inositol phosphorylceramide 1 (C26) -> Ceramide-1-Sphinganinen C26:0 + H+ + Mannose-1D-myo-Inositol 1-phosphate  (cytosol)
   Genes: ISC1 [GMM40375.1]

18. Sphingolipid long chain base kinase  sphinganine, EC 2.7.1.91
   ATP + Sphinganine -> ADP + H+ + Sphinganine 1-phosphate  (cytosol)
   Genes: LCB5 [GMM42849.1]

19. Phytosphingosine synthesis, EC 1.14.13.169
   H+ + Nicotinamide adenine dinucleotide phosphate - reduced + O2 + Sphinganine -> H2O + Nicotinamide adenine dinucleotide phosphate + Phytosphingosine  (cytosol)
   Genes: SUR2 [GMM40873.1]

20. Ceramide 2 synthase  24C
   Phytosphingosine + Tetracosanoyl-CoA -> Ceramide-2-Phytosphingosinen C24:0 + Coenzyme A + H+  (cytosol)
   Genes: GMM39915.1 and LAG1 [GMM40179.1]

21. Ceramide 3 synthase  24C
   Ceramide-2-Phytosphingosinen C24:0 + H+ + Nicotinamide adenine dinucleotide phosphate - reduced + O2 -> Ceramide-3-Phytosphingosinen (C24:0) + H2O + Nicotinamide adenine dinucleotide phosphate  (cytosol)
   Genes: SCS7 [GMM42574.1]

22. Inositol phosphorylceramide synthase  ceramide 3  24C   yeast specific
   Ceramide-3-Phytosphingosinen (C24:0) + 0.01 Phosphatidyl 1D myo inositol -> 0.01 1,2-Diacylglycerol + 0.01 Inositol phosphorylceramide 3 (C24)  (cytosol)
   Genes: AUR1 [GMM42398.1] and GMM41518.1

23. Inositol phosphorylceramide  ceramide 3  24C  phospholipase C
   H2O + 0.01 Inositol phosphorylceramide 3 (C24) -> Ceramide-3-Phytosphingosinen (C24:0) + H+ + 1D-myo-Inositol 1-phosphate  (cytosol)
   Genes: ISC1 [GMM40375.1]

24. Mannose inositol phosphorylceramide synthase  ceramide 3  24C   yeast specific
   GDP-D-mannose + 0.01 Inositol phosphorylceramide 3 (C24) -> GDP + H+ + 0.01 Mannose inositol phosphorylceramide 3 (C24)  (cytosol)
   Genes: CSH1 [GMM41880.1]

25. Mannose  inositol P 2 ceramide synthase  ceramide 3  24C   yeast specific
   0.01 Mannose inositol phosphorylceramide 3 (C24) + 0.01 Phosphatidyl 1D myo inositol -> 0.01 1,2-Diacylglycerol + 0.01 Mannose inositol-P-2 ceramide 3 (C24)  (cytosol)
   Genes: IPT1 [GMM42061.1]

26. Mannose  inositol P 2 ceramide  ceramide 3  24C  phospholipase C
   H2O + 0.01 Mannose inositol-P-2 ceramide 3 (C24) -> Ceramide-3-Phytosphingosinen (C24:0) + H+ + Mannose inositol-P-2  (cytosol)
   Genes: ISC1 [GMM40375.1]

27. Mannose inositol phosphorylceramide  ceramide 3  24C  phospholipase C
   H2O + 0.01 Mannose inositol phosphorylceramide 3 (C24) -> Ceramide-3-Phytosphingosinen (C24:0) + H+ + Mannose-1D-myo-Inositol 1-phosphate  (cytosol)
   Genes: ISC1 [GMM40375.1]

28. Inositol phosphorylceramide synthase  ceramide 2  24C   yeast specific
   Ceramide-2-Phytosphingosinen C24:0 + 0.01 Phosphatidyl 1D myo inositol -> 0.01 1,2-Diacylglycerol + 0.01 Inositol phosphorylceramide 2 (C24)  (cytosol)
   Genes: AUR1 [GMM42398.1] and GMM41518.1

29. Inositol phosphorylceramide  ceramide 2  24C  phospholipase C
   H2O + 0.01 Inositol phosphorylceramide 2 (C24) -> Ceramide-2-Phytosphingosinen C24:0 + H+ + 1D-myo-Inositol 1-phosphate  (cytosol)
   Genes: ISC1 [GMM40375.1]

30. Mannose inositol phosphorylceramide synthase  ceramide 2  24C   yeast specific
   GDP-D-mannose + 0.01 Inositol phosphorylceramide 2 (C24) -> GDP + H+ + 0.01 Mannose inositol phosphorylceramide 2 (C24)  (cytosol)
   Genes: CSH1 [GMM41880.1]

31. Mannose  inositol P 2 ceramide synthase  ceramide 2  26C   yeast specific
   0.01 Mannose inositol phosphorylceramide 2 (C24) + 0.01 Phosphatidyl 1D myo inositol -> 0.01 1,2-Diacylglycerol + 0.01 Mannose inositol-P-2 ceramide 2 (C24)  (cytosol)
   Genes: IPT1 [GMM42061.1]

32. Mannose  inositol P 2 ceramide  ceramide 2  24C  phospholipase C
   H2O + 0.01 Mannose inositol-P-2 ceramide 2 (C24) -> Ceramide-2-Phytosphingosinen C24:0 + H+ + Mannose inositol-P-2  (cytosol)
   Genes: ISC1 [GMM40375.1]

33. Mannose inositol phosphorylceramide  ceramide 2  24C  phospholipase C
   H2O + 0.01 Mannose inositol phosphorylceramide 2 (C24) -> Ceramide-2-Phytosphingosinen C24:0 + H+ + Mannose-1D-myo-Inositol 1-phosphate  (cytosol)
   Genes: ISC1 [GMM40375.1]

34. Ceramide 2 synthase  26C
   Hexacosanoyl-CoA + Phytosphingosine -> Ceramide-2-Phytosphingosinen (C26:0) + Coenzyme A + H+  (cytosol)
   Genes: GMM39915.1 and LAG1 [GMM40179.1]

35. Ceramide 3 synthase  26C
   Ceramide-2-Phytosphingosinen (C26:0) + H+ + Nicotinamide adenine dinucleotide phosphate - reduced + O2 -> Ceramide-3-Phytosphingosinen (C26:0) + H2O + Nicotinamide adenine dinucleotide phosphate  (cytosol)
   Genes: SCS7 [GMM42574.1]

36. Inositol phosphorylceramide synthase  ceramide 3  26C   yeast specific
   Ceramide-3-Phytosphingosinen (C26:0) + 0.01 Phosphatidyl 1D myo inositol -> 0.01 1,2-Diacylglycerol + 0.01 Inositol phosphorylceramide 3 (C26)  (cytosol)
   Genes: AUR1 [GMM42398.1] and GMM41518.1

37. Inositol phosphorylceramide  ceramide 3  26C  phospholipase C
   H2O + 0.01 Inositol phosphorylceramide 3 (C26) -> Ceramide-3-Phytosphingosinen (C26:0) + H+ + 1D-myo-Inositol 1-phosphate  (cytosol)
   Genes: ISC1 [GMM40375.1]

38. Mannose inositol phosphorylceramide synthase  ceramide 3  26C   yeast specific
   GDP-D-mannose + 0.01 Inositol phosphorylceramide 3 (C26) -> GDP + H+ + 0.01 Mannose-inositol phosphorylceramide 3 (C26)  (cytosol)
   Genes: CSH1 [GMM41880.1]

39. Mannose inositol phosphorylceramide  ceramide 3  26C  phospholipase C
   H2O + 0.01 Mannose-inositol phosphorylceramide 3 (C26) -> Ceramide-3-Phytosphingosinen (C26:0) + H+ + Mannose-1D-myo-Inositol 1-phosphate  (cytosol)
   Genes: ISC1 [GMM40375.1]

40. Mannose  inositol P 2 ceramide synthase  ceramide 3  26C   yeast specific
   0.01 Mannose-inositol phosphorylceramide 3 (C26) + 0.01 Phosphatidyl 1D myo inositol -> 0.01 1,2-Diacylglycerol + 0.01 Mannose inositol-P-2 ceramide 3 (C26)  (cytosol)
   Genes: IPT1 [GMM42061.1]

41. Mannose  inositol P 2 ceramide  ceramide 3  26C  phospholipase C
   H2O + 0.01 Mannose inositol-P-2 ceramide 3 (C26) -> Ceramide-3-Phytosphingosinen (C26:0) + H+ + Mannose inositol-P-2  (cytosol)
   Genes: ISC1 [GMM40375.1]

42. Inositol phosphoryceramide synthase  ceramide 2  26C   yeast specific
   Ceramide-2-Phytosphingosinen (C26:0) + 0.01 Phosphatidyl 1D myo inositol -> 0.01 1,2-Diacylglycerol + 0.01 Inositol phosphorylceramide (C26)  (cytosol)
   Genes: AUR1 [GMM42398.1] and GMM41518.1

43. Inositol phosphorylceramide  ceramide 2  26C  phospholipase C
   H2O + 0.01 Inositol phosphorylceramide (C26) -> Ceramide-2-Phytosphingosinen (C26:0) + H+ + 1D-myo-Inositol 1-phosphate  (cytosol)
   Genes: ISC1 [GMM40375.1]

44. Mannose inositol phosphorylceramide synthase  ceramide 2  26C   yeast specific
   GDP-D-mannose + 0.01 Inositol phosphorylceramide (C26) -> GDP + H+ + 0.01 Mannose inositol phosphorylceramide 2 (C26)  (cytosol)
   Genes: CSH1 [GMM41880.1]

45. Mannose  inositol P 2 ceramide synthase  ceramide 2  24C   yeast specific
   0.01 Mannose inositol phosphorylceramide 2 (C26) + 0.01 Phosphatidyl 1D myo inositol -> 0.01 1,2-Diacylglycerol + 0.01 Mannose inositol-P-2 ceramide 2 (C26)  (cytosol)
   Genes: IPT1 [GMM42061.1]

46. Mannose  inositol P 2 ceramide  ceramide 2  26C  phospholipase C
   H2O + 0.01 Mannose inositol-P-2 ceramide 2 (C26) -> Ceramide-2-Phytosphingosinen (C26:0) + H+ + Mannose inositol-P-2  (cytosol)
   Genes: ISC1 [GMM40375.1]

47. Mannose inositol phosphorylceramide  ceramide 2  26C  phospholipase C
   H2O + 0.01 Mannose inositol phosphorylceramide 2 (C26) -> Ceramide-2-Phytosphingosinen (C26:0) + H+ + Mannose-1D-myo-Inositol 1-phosphate  (cytosol)
   Genes: ISC1 [GMM40375.1]

48. Sphingolipid long chain base kinase  phytosphingosine, EC 2.7.1.91
   ATP + Phytosphingosine -> ADP + H+ + Phytosphingosine 1-phosphate  (cytosol)
   Genes: LCB5 [GMM42849.1]

49. Sphingoid base phosphate phosphatase  sphinganine 1 phosphatase   endoplasmic reticulum, EC 3.1.3.4, 3.1.3.-
   H2O + Sphinganine 1-phosphate -> Phosphate + Sphinganine  (endoplasmic reticulum)
   Genes: LCB3 [GMM42555.1]

50. Ceramide 1 synthase  24C   endoplasmic reticular
   Sphinganine + Tetracosanoyl-CoA -> Ceramide-1-Sphinganinen + Coenzyme A + H+  (endoplasmic reticulum)
   Genes: (GMM39915.1 and LAG1 [GMM40179.1]) or YPC1 [GMM41824.1]

51. Alkaline ceramidase  ceramide 1   endoplasmic reticulum
   Ceramide-1-Sphinganinen + Coenzyme A + H+ -> Sphinganine + Tetracosanoyl-CoA  (endoplasmic reticulum)
   Genes: YPC1 [GMM41824.1]

52. Ceramide 1 synthase  26C   endoplasmic reticular
   Hexacosanoyl-CoA + Sphinganine -> Ceramide-1-Sphinganinen C26:0 + Coenzyme A + H+  (endoplasmic reticulum)
   Genes: (GMM39915.1 and LAG1 [GMM40179.1]) or YPC1 [GMM41824.1]

53. Alkaline ceramidase  ceramide 1   endoplasmic reticulum
   Ceramide-1-Sphinganinen C26:0 + Coenzyme A + H+ -> Hexacosanoyl-CoA + Sphinganine  (endoplasmic reticulum)
   Genes: YPC1 [GMM41824.1]

54. Ceramide 2 synthase  26C   endoplasmic reticular
   Hexacosanoyl-CoA + Phytosphingosine -> Ceramide-2-Phytosphingosinen (C26:0) + Coenzyme A + H+  (endoplasmic reticulum)
   Genes: (GMM39915.1 and LAG1 [GMM40179.1]) or YPC1 [GMM41824.1]

55. Alkaline ceramidase  ceramide 2   endoplasmic reticulum
   Ceramide-2-Phytosphingosinen (C26:0) + Coenzyme A + H+ -> Hexacosanoyl-CoA + Phytosphingosine  (endoplasmic reticulum)
   Genes: YPC1 [GMM41824.1]

56. Ceramide 2 synthase  24C   endoplasmic reticular
   Phytosphingosine + Tetracosanoyl-CoA -> Ceramide-2-Phytosphingosinen C24:0 + Coenzyme A + H+  (endoplasmic reticulum)
   Genes: (GMM39915.1 and LAG1 [GMM40179.1]) or YPC1 [GMM41824.1]

57. Alkaline ceramidase  ceramide 2   endoplasmic reticulum
   Ceramide-2-Phytosphingosinen C24:0 + Coenzyme A + H+ -> Phytosphingosine + Tetracosanoyl-CoA  (endoplasmic reticulum)
   Genes: YPC1 [GMM41824.1]

58. SBPP2, EC 3.1.3
   H2O [cytosol] + Phytosphingosine 1-phosphate [endoplasmic reticulum] -> Phosphate [cytosol] + Phytosphingosine [endoplasmic reticulum]
   Genes: LCB3 [GMM42555.1]

Genes: TSC10, YPC1, GMM39915.1, LAG1, SCS7, ISC1, AUR1, GMM41518.1, CSH1, IPT1, LCB5, GMM39140.1, LCB2, GMM39925.1, GMM41282.1, LCB3, SUR2

Subsystem: Sphingolipid metabolism